One subsystem of AGORA2 Streptococcus agalactiae BSU96, a genome-scale metabolic model of Streptococcus agalactiae BSU96, version 2.01: 7 reactions and 8 genes.

1. Erythronate 4-phosphate (4per) dehydrogenase, EC 1.1.1.290
   4-Phospho-D-erythronate + Nicotinamide adenine dinucleotide <=> proton + Nicotinamide adenine dinucleotide - reduced + 2-Oxo-3-hydroxy-4-phosphobutanoate  (cytosol)
   Genes: 1154830.3.66_4.peg or 1154830.3.67_4.peg
   MetaNetX MNXR4160

2. O-Phospho-4-hydroxy-L-threonine:2-oxoglutarate aminotransferase, EC 2.6.1.52
   L-glutamate + 2-Oxo-3-hydroxy-4-phosphobutanoate <=> 2-Oxoglutarate + O-Phospho-4-hydroxy-L-threonine  (cytosol)
   Genes: 1154830.3.64.peg
   MetaNetX MNXR32039

3. 4-Hydroxy-L-threonine synthase, EC 4.2.3.1
   Water + O-Phospho-4-hydroxy-L-threonine => 4-Hydroxy-L-threonine + hydrogenphosphate  (cytosol)
   Genes: WP_001029129.1 or SAG0105_RS114975
   MetaNetX MNXR239

4. Pyridoxine biosynthesis glutamine amidotransferase, EC 2.4.2.-
   Glyceraldehyde 3-phosphate + L-glutamine + D-ribulose 5-phosphate(2-) => L-glutamate + 3 Water + proton + hydrogenphosphate + Pyridoxal 5-phosphate  (cytosol)
   MetaNetX MNXR79873

5. Pyridoxamine Kinase, EC 2.7.1.35
   ATP + Pyridoxamine => ADP + proton + Pyridoxamine 5-phosphate  (cytosol)
   Genes: WP_001220331.1 or SAG0105_RS112705
   Rhea 25107; KEGG R02493; MetaNetX MNXR103357

6. Pyridoxal Kinase, EC 2.7.1.35
   ATP + Pyridoxal => ADP + proton + Pyridoxal 5-phosphate  (cytosol)
   Genes: 1154830.3.2028_12.peg
   Rhea 10227; KEGG R00174; MetaNetX MNXR103361

7. Pyridoxine Kinase, EC 2.7.1.35
   ATP + Pyridoxine => ADP + proton + Pyridoxine 5-phosphate  (cytosol)
   Genes: SAG0105_RS112705 or WP_001220331.1
   Rhea 25111; KEGG R01909; MetaNetX MNXR103362

Subsystem: Vitamin B6 metabolism